Lactobacillus plantarum strain Nizo2889 (Tjmoutinho/Lactobacillus), a genome-scale metabolic model of Lactiplantibacillus plantarum: subsystems with one or two reactions
The model file names no subsystems; reactions are grouped by the subsystem or pathway that their identifiers have in BiGG, VMH, KEGG or MetaCyc, so a group may be only a fragment of its pathway.

Biosynthesis of siderophore group nonribosomal peptides
1. Isochorismate pyruvate-hydrolase, EC 3.3.2.1
   H2O + Isochorismate => Pyruvate + 2,3-Dihydroxy-2,3-dihydrobenzoate  (cytosol)
   Genes: 1590_._221_._peg_._2446

Limonene and pinene degradation
1. trans-2-Methyl-5-isopropylhexa-2,5-dienal dehydrogenase, EC 1.2.1.-
   H2O + NAD + trans-2-Methyl-5-isopropylhexa-2,5-dienal <=> NADH + 2 H+ + trans-2-Methyl-5-isopropylhexa-2,5-dienoic acid  (cytosol)
   Genes: 1590_._221_._peg_._2649
2. cis-2-Methyl-5-isopropylhexa-2,5-dienal dehydrogenase, EC 1.2.1.-
   H2O + NAD + cis-2-Methyl-5-isopropylhexa-2,5-dienal <=> NADH + 2 H+ + cis-2-Methyl-5-isopropylhexa-2,5-dienoic acid  (cytosol)
   Genes: 1590_._221_._peg_._2649

S-adenosyl-L-methionine cycle I
1. S-ribosylhomocysteine lyase, EC 4.4.1.21
   S-Ribosylhomocysteine => Homocysteine + 4-5-dihydroxy-2-3-pentanedione  (cytosol)
   Genes: 1590_._221_._peg_._1758

superpathway of purines degradation in plants
1. Guanosine aminohydrolase, EC 3.5.4.15
   H2O + H+ + Guanosine <=> NH3 + Xanthosine  (cytosol)
   Genes: 1590_._221_._peg_._2665

homospermidine biosynthesis
1. Spermidine:putrescine 4-aminobutyltransferase (propane-1,3-diamine-forming), EC 2.5.1.44, 2.5.1.45
   Putrescine + Spermidine <=> 1,3-Propanediamine + Homospermidine  (cytosol)
   Genes: 1590_._221_._peg_._1037

(aminomethyl)phosphonate degradation
1. diphosphate phosphohydrolase, EC 3.6.1.1
   H2O + PPi => 2 Phosphate + H+  (cytosol)
   Genes: 1590_._221_._peg_._2272

Tropane, piperidine and pyridine alkaloid biosynthesis
1. Putrescine:putrescine 4-aminobutyltransferase (ammonia-forming), EC 2.5.1.44
   2 Putrescine <=> NH3 + Homospermidine  (cytosol)
   Genes: 1590_._221_._peg_._1037

Ascorbate and aldarate metabolism
1. galactarate hydro-lyase (5-dehydro-4-deoxy-D-glucarate-forming), EC 4.2.1.42
   D-Mucic acid => H2O + 5-Dehydro-4-deoxy-D-glucarate  (cytosol)
   Genes: 1590_._221_._peg_._702 or 1590_._221_._peg_._706
2. rxn07493, EC 2.7.7.-, 2.7.7.69
   Phosphate + H+ + GDP-L-galactose <=> GDP + L-Galactose 1-phosphate  (cytosol)
   Genes: 1590_._221_._peg_._2302

2-deoxy-D-glucose 6-phosphate degradation
1. 2-deoxy-D-gluconate 3-dehydrogenase, EC 1.1.1.125
   NAD + 2-Deoxy-D-gluconate <=> NADH + H+ + 3-Dehydro-2-deoxy-D-gluconate  (cytosol)
   Genes: 1590_._221_._peg_._3007

Inositol phosphate metabolism
1. 1D-myo-Inositol 1-phosphate phosphohydrolase, EC 3.1.3.25
   H2O + Inositol 1-phosphate => Phosphate + L-Inositol  (cytosol)
   Genes: 1590_._221_._peg_._745
2. 1D-myo-Inositol 4-phosphate phosphohydrolase, EC 3.1.3.25
   H2O + Inositol 4-phosphate => Phosphate + L-Inositol  (cytosol)
   Genes: 1590_._221_._peg_._745

pyruvate fermentation to opines
1. N-(D-1-carboxyethyl)-beta-alanine:NAD+ oxidoreductase (beta-alanine-forming), EC 1.5.1.26
   H2O + NAD + beta-Alanopine <=> NADH + Pyruvate + H+ + beta-Alanine  (cytosol)
   Genes: 1590_._221_._peg_._2298

L-proline biosynthesis II (from arginine)
1. L-Citrulline N5-carbamoyldihydrolase, EC 3.5.1.20
   H2O + 2 H+ + Citrulline <=> CO2 + NH3 + Ornithine  (cytosol)
   Genes: 1590_._221_._peg_._135 or 1590_._221_._peg_._2648 or 1590_._221_._peg_._3111 or 1590_._221_._peg_._861

poly(ribitol phosphate) wall teichoic acid biosynthesis I (B. subtilis)
1. UDP-N-acetyl-D-mannosamine:N-acetyl-beta-D-glucosaminyldiphosphoundecaprenol beta-1,4-N-acetylmannosaminyltransferase, EC 2.4.1.187
   UDP-N-acetyl-D-mannosamine + Undecaprenyl diphospho N-acetyl-glucosamine <=> UDP + N-Acetyl-beta-D-mannosaminyl-1,4-N-acetyl-D- glucosaminyldiphosphoundecaprenol  (cytosol)
   Genes: 1590_._221_._peg_._1645

fructan biosynthesis
1. sucrose:sucrose 1'-beta-D-fructosyltransferase, EC 2.4.1.99
   2 Sucrose <=> D-Glucose + 1F-beta-D-Fructosylsucrose  (cytosol)
   Genes: 1590_._221_._peg_._1646 or 1590_._221_._peg_._3222

glycerol degradation I
1. glycerol transport in/out via diffusion reversible
   Glycerol [cytosol] <=> Glycerol [extracellular]
   Genes: 1590_._221_._peg_._169 or 1590_._221_._peg_._222 or 1590_._221_._peg_._3063 or 1590_._221_._peg_._400 or 1590_._221_._peg_._718

citrate lyase activation
1. ATP:3'-dephospho-CoA 5-triphosphoribosyltransferase, EC 2.4.2.52, 2.7.8.25
   ATP + Dephospho-CoA <=> Adenine + 2'-(5''-triphosphoribosyl)-3'-dephospho-CoA  (cytosol)
   Genes: 1590_._221_._peg_._2745

Clavulanic acid biosynthesis
1. rxn03762, EC 2.5.1.66
   L-Arginine + Glyceraldehyde3-phosphate <=> Phosphate + H+ + L-N2-(2-Carboxyethyl)arginine  (cytosol)
   Genes: 1590_._221_._peg_._2757 or 1590_._221_._peg_._479

Synthesis and degradation of ketone bodies
1. acetyl-CoA:acetoacetyl-CoA C-acetyltransferase (thioester-hydrolysing, carboxymethyl-forming), EC 2.3.3.10, 4.1.3.5
   H2O + Acetyl-CoA + Acetoacetyl-CoA => CoA + H+ + HMG-CoA  (cytosol)
   Genes: 1590_._221_._peg_._1117

Arachidonic acid metabolism
1. Glutathione: 15-HPETE oxidoreductase, EC 1.11.1.9
   2 GSH + 15(S)-HPETE <=> H2O + Oxidized glutathione + 15(S)-HETE  (cytosol)
   Genes: 1590_._221_._peg_._266
2. Glutathione: 5-HPETE oxidoreductase, EC 1.11.1.9
   2 GSH + 5(S)-HPETE <=> H2O + Oxidized glutathione + 5-HETE  (cytosol)
   Genes: 1590_._221_._peg_._266

Ether lipid metabolism
1. rxn07261, EC 2.7.8.1
   CMP + 2 H+ + Plasmenylethanolamine <=> CDPethanolamine + 1-Alkenyl-2-acylglycerol  (cytosol)
   Genes: 1590_._221_._peg_._985
2. CDPethanolamine:1-alkyl-2-acylglycerol ethanolaminephosphotransferase, EC 2.7.8.1
   CDPethanolamine + 1-Alkyl-2-acylglycerol <=> CMP + 2 H+ + 1-Alkyl-2-acylglycerophosphoethanolamine  (cytosol)
   Genes: 1590_._221_._peg_._985

Lipoic acid metabolism
1. ATP:lipoate adenylyltransferase, EC 2.7.7.63
   ATP + Lipoate <=> PPi + Lipoyl-AMP  (cytosol)
   Genes: 1590_._221_._peg_._1030 or 1590_._221_._peg_._3188

succinoglycan biosynthesis
1. UDP galactose:undecaprenyl-phosphate galactose phosphotransferase, EC 2.7.8.6
   UDP-galactose + Undecaprenylphosphate <=> UMP + alpha-D-Galactosyl-diphosphoundecaprenol  (cytosol)
   Genes: 1590_._221_._peg_._1727 or 1590_._221_._peg_._697 or 1590_._221_._peg_._782

Polycyclic aromatic hydrocarbon degradation
1. rxn03921, EC 1.2.1.-
   H2O + NAD + 1-Hydroxy-2-naphthaldehyde <=> NADH + 2 H+ + 1-Hydroxy-2-naphthoate  (cytosol)
   Genes: 1590_._221_._peg_._2649
2. 2-formylbenzoate:NAD+ oxidoreductase, EC 1.2.1.78
   H2O + NAD + o-Formylbenzoic acid <=> NADH + 2 H+ + Phthalate  (cytosol)
   Genes: 1590_._221_._peg_._2649

Chloroalkane and chloroalkene degradation
1. trans-3-Chloro-2-propene-1-ol:NAD+ oxidoreductase, EC 1.1.1.1
   NAD + trans-3-Chloro-2-propene-1-ol <=> NADH + H+ + 3-Chloroallyl aldehyde  (cytosol)
   Genes: 1590_._221_._peg_._1307 or 1590_._221_._peg_._2114 or 1590_._221_._peg_._2638 or 1590_._221_._peg_._357 or 1590_._221_._peg_._57 or 1590_._221_._peg_._935
2. cis-3-Chloro-2-propene-1-ol:NAD+ oxidoreductase, EC 1.1.1.1
   NAD + cis-3-Chloro-2-propene-1-ol <=> NADH + H+ + cis-3-Chloroallyl aldehyde  (cytosol)
   Genes: 1590_._221_._peg_._1307 or 1590_._221_._peg_._2114 or 1590_._221_._peg_._2638 or 1590_._221_._peg_._357 or 1590_._221_._peg_._57 or 1590_._221_._peg_._935

Flavone and flavonol biosynthesis
1. S-Adenosyl-L-methionine:5,7,4'-trihydroxyflavone 4'-O-methyltransferase, EC 2.1.1.75
   S-Adenosyl-L-methionine + Apigenin <=> S-Adenosyl-homocysteine + H+ + Acacetin  (cytosol)
   Genes: 1590_._221_._peg_._1415 or 1590_._221_._peg_._2146

Butanoate metabolism
1. (R)-Acetoin racemase, EC 5.1.2.4
   ACTN <=> (S)-Acetoin  (cytosol)
   Genes: 1590_._221_._peg_._2478

rubber biosynthesis
1. Farnesyl diphosphate:Isopentenyl diphosphate farnesyl cistransferase, EC 2.5.1.-
   Isopentenyldiphosphate + Farnesyldiphosphate => PPi + H+ + trans,trans,cis-Geranylgeranyl diphosphate  (cytosol)
   Genes: 1590_._221_._peg_._1103

Nitrogen metabolism
1. nitrite:NADP+ oxidoreductase, EC 1.7.1.2, 1.7.1.3
   H2O + NADP + Nitrite <=> NADPH + H+ + Nitrate  (cytosol)
   Genes: 1590_._221_._peg_._1571

sophoraflavanone G biosynthesis
1. dimethylallyl-diphosphate:leachianone-G 2''-dimethylallyltransferase, EC 2.5.1.71
   DMAPP + Leachianone G <=> PPi + H+ + Sophoraflavanone G  (cytosol)
   Genes: 1590_._221_._peg_._2518

galactitol degradation
1. galactitol-1-phosphate:NAD+ oxidoreductase, EC 1.1.1.251
   NAD + Galactitol 1-phosphate <=> NADH + L-Tagatose 6-phosphate  (cytosol)
   Genes: 1590_._221_._peg_._852

glycerol degradation V
1. Phosphoenolpyruvate:glycerone phosphotransferase, EC 2.7.1.121
   Phosphoenolpyruvate + Glycerone <=> Pyruvate + Glycerone-phosphate  (cytosol)
   Genes: 1590_._221_._peg_._221 or 1590_._221_._peg_._221 or 1590_._221_._peg_._220 or (1590_._221_._peg_._218 or 1590_._221_._peg_._219)

Fatty Acid Degradation
1. primary_alcohol:NAD+ oxidoreductase, EC 1.1.1.1, 1.1.1.71
   NAD + 1-Alcohol <=> NADH + H+ + RCHO  (cytosol)
   Genes: 1590_._221_._peg_._1307 or 1590_._221_._peg_._2114 or 1590_._221_._peg_._2638 or 1590_._221_._peg_._357 or 1590_._221_._peg_._57 or 1590_._221_._peg_._935
2. Acetyl-CoA:acetyl-CoA C-acetyltransferase, EC 2.3.1.9
   2 Acetyl-CoA => CoA + Acetoacetyl-CoA  (cytosol)

heterolactic fermentation
1. rxn11040, EC 1.1.1.343, 1.1.1.44
   NAD + 6-Phospho-D-gluconate <=> NADH + CO2 + D-Ribulose5-phosphate  (cytosol)
   Genes: 1590_._221_._peg_._2553 or 1590_._221_._peg_._678

ATP biosynthesis
1. F(1)-ATPase, EC 3.6.3.14, 7.1.2.2
   ADP [cytosol] + Phosphate [cytosol] + 4 H+ [extracellular] <=> H2O [cytosol] + ATP [cytosol] + 3 H+ [cytosol]
   Genes: 1590_._221_._peg_._2753 and 1590_._221_._peg_._2754 and 1590_._221_._peg_._2755 and 1590_._221_._peg_._2756

D-Alanine metabolism
1. alanine racemase, EC 5.1.1.1
   L-Alanine <=> D-Alanine  (cytosol)
   Genes: 1590_._221_._peg_._467 or 1590_._221_._peg_._2568
2. D-AlanineD-Alanine ligase (ADP-forming), EC 6.3.2.4
   ATP + 2 D-Alanine => ADP + Phosphate + H+ + Ala-Ala  (cytosol)

Citrate cycle (TCA cycle)
1. (S)-malate hydro-lyase (fumarate-forming), EC 4.2.1.2
   L-Malate <=> H2O + Fumarate  (cytosol)
   Genes: 1590_._221_._peg_._1125

Lipopolysaccharide biosynthesis
1. CTP:3-deoxy-D-manno-octulosonate cytidylyltransferase, EC 2.7.7.38
   CTP + KDO => PPi + H+ + CMP-KDO  (cytosol)
   Genes: 1590_._221_._peg_._1102

superpathway of methylglyoxal degradation
1. D-lactate dehydrogenase, EC 1.1.-.-, 1.1.2.4, 1.1.5.-
   D-Lactate + Ubiquinone-8 => Pyruvate + Ubiquinol-8  (cytosol)
   Genes: 1590_._221_._peg_._1109 or 1590_._221_._peg_._1847

aerobic respiration I (cytochrome c)
1. dihydronicotinamide adenine dinucleotide-coenzyme Q reductase, EC 1.6.5.2, 1.6.5.3, 1.6.5.9
   NADH + H+ + Ubiquinone-8 => NAD + Ubiquinol-8  (cytosol)
   Genes: 1590_._221_._peg_._340

dibenzothiophene desulfurization
1. 2'-hydroxybiphenyl-2-sulfinate sulfohydrolase, EC 3.13.1.3
   H2O + 2'-Hydroxybiphenyl-2-sulfinate <=> Sulfite + 2-Biphenylol  (cytosol)
   Genes: 1590_._221_._peg_._225 or 1590_._221_._peg_._239 or 1590_._221_._peg_._242

lactose degradation II
1. 3-Ketolactose galactohydrolase, EC 3.2.1.23
   H2O + 3-Ketolactose <=> beta-D-Glucose + 3-Keto-beta-D-galactose  (cytosol)
   Genes: 1590_._221_._peg_._3036

Carotenoid biosynthesis
1. violaxanthin-neoxanthin isomerase (epoxide-opening), EC 5.3.99.9
   Violaxanthin <=> Neoxanthin  (cytosol)
   Genes: 1590_._221_._peg_._1411 or 1590_._221_._peg_._2832
2. violaxanthin-neoxanthin isomerase (epoxide-opening), EC 5.3.99.9
   9'-cis-Neoxanthin <=> 9-cis-Violaxanthin  (cytosol)
   Genes: 1590_._221_._peg_._1411 or 1590_._221_._peg_._2832

Cyanoamino acid metabolism
1. (Z)-phenylacetaldehyde-oxime hydro-lyase, EC 4.99.1.7
   (Z)-Phenylacetaldehyde oxime <=> H2O + Benzyl cyanide  (cytosol)
   Genes: 1590_._221_._peg_._467

ophiobolin F biosynthesis
1. geranylgeranyl-diphosphate:isopentenyl-diphosphate transtransferase, EC 2.5.1.81
   Isopentenyldiphosphate + Geranylgeranyl diphosphate => PPi + H+ + pendp  (cytosol)
   Genes: (1590_._221_._peg_._1142 or 1590_._221_._peg_._2009) or 1590_._221_._peg_._2010

Metabolism of xenobiotics by cytochrome P450
1. Trichloroethanol:NAD+ oxidoreductase, EC 1.1.1.1
   NADH + H+ + Chloral hydrate <=> H2O + NAD + Trichloroethanol  (cytosol)
   Genes: 1590_._221_._peg_._1307 or 1590_._221_._peg_._2114 or 1590_._221_._peg_._2638 or 1590_._221_._peg_._357 or 1590_._221_._peg_._57 or 1590_._221_._peg_._935

Glycosphingolipid biosynthesis - ganglio series
1. CMP-N-acetylneuraminate:alpha-N-acetylneuraminyl-2,3-beta-D-galactoside alpha-2,8-N-acetylneuraminyltransferase, EC 2.4.99.8
   CMP-N-acetylneuraminate + GM3 <=> CMP + H+ + GD3  (cytosol)
   Genes: 1590_._221_._peg_._2496
2. D-Galactosyl-N-acetyl-D-galactosaminyl-(N-acetylneuraminyl)-D- galactosyl-D-glucosylceramide galactohydrolase, EC 3.2.1.23
   H2O + GM1 <=> Galactose + GM2  (cytosol)
   Genes: 1590_._221_._peg_._3036

Benzoate degradation
1. 4-Carboxymuconolactone carboxy-lyase, EC 4.1.1.44
   H+ + 4-Carboxymuconolactone => CO2 + 3-oxoadipate-enol-lactone  (cytosol)
   Genes: 1590_._221_._peg_._917
2. 4-hydroxybenzoate,NADH:oxygen oxidoreductase (1-hydroxylating, decarboxylating), EC 1.14.13.64
   H2O + NAD + CO2 + Quinol => NADH + O2 + 2 H+ + 4-Hydroxybenzoate  (cytosol)

L-methionine salvage from L-homocysteine
1. S-methylmethionine homocysteine transmethylase, EC 2.1.1.10
   Homocysteine + S-Methyl-L-methionine <=> 2 L-Methionine + H+  (cytosol)
   Genes: 1590_._221_._peg_._1665

Zeatin biosynthesis
1. 2-Isopentenyl-diphosphate:ATP delta2-isopentenyltransferase, EC 2.5.1.-, 2.5.1.112
   ATP + DMAPP <=> PPi + H+ + Isopentenyl-ATP  (cytosol)
   Genes: 1590_._221_._peg_._1550
2. 2-Isopentenyl-diphosphate:ADP delta2-isopentenyltransferase, EC 2.5.1.-, 2.5.1.112
   ADP + DMAPP <=> PPi + H+ + Isopentenyl-ADP  (cytosol)
   Genes: 1590_._221_._peg_._1550

L-lysine biosynthesis V
1. rxn04658, EC 1.2.1.-
   NADPH + H+ + N2-Acetyl-L-aminoadipyl-delta-phosphate => NADP + Phosphate + N2-Acetyl-L-aminoadipate semialdehyde  (cytosol)
   Genes: 1590_._221_._peg_._2649

Sesquiterpenoid and triterpenoid biosynthesis
1. (2E,6E)-farnesyl-diphosphate lyase [(3E,6E)-alpha-farnesene-forming], EC 4.2.3.46
   Farnesyldiphosphate <=> PPi + H+ + alpha-Farnesene  (cytosol)
   Genes: 1590_._221_._peg_._1089

Drug metabolism - other enzymes
1. 5-fluorouridine monophosphate:diphosphate phospho-alpha-D-ribosyl-transferase, EC 2.4.2.10
   PRPP + 5-FU <=> PPi + 5-Fluorouridine monophosphate  (cytosol)
   Genes: 1590_._221_._peg_._3179
2. 5'-deoxy-5-fluorocytidine aminohydrolase, EC 3.5.4.5
   H2O + H+ + 5'-Deoxy-5-fluorocytidine <=> NH3 + Doxifluridine  (cytosol)
   Genes: 1590_._221_._peg_._2499

Styrene degradation
1. AMID5, EC 3.5.1.4
   H2O + Acrylamide => NH3 + Acrylate  (cytosol)
   Genes: 1590_._221_._peg_._534

C5-Branched dibasic acid metabolism
1. methyloxaloacetate carboxy-lyase (2-oxobutanoate-forming), EC 4.1.1.3
   CO2 + 2-Oxobutyrate <=> H+ + Methyloxaloacetate  (cytosol)
   Genes: 1590_._221_._peg_._2179

Tyrosine metabolism
1. 4-Hydroxyphenylpyruvate:oxygen oxidoreductase (decarboxylating), EC 1.2.3.13
   O2 + 2 p-hydroxyphenylpyruvate <=> 2 CO2 + 2 4-Hydroxyphenylacetate  (cytosol)
   Genes: 1590_._221_._peg_._1041 or 1590_._221_._peg_._1827 or 1590_._221_._peg_._1829 or 1590_._221_._peg_._823 or 1590_._221_._peg_._825
2. 3,4-Dihydroxyphenylethyleneglycol:NAD+ oxidoreductase, EC 1.1.1.1
   NAD + 3,4-Dihydroxyphenylethyleneglycol <=> NADH + H+ + 3,4-Dihydroxymandelaldehyde  (cytosol)
   Genes: 1590_._221_._peg_._1307 or 1590_._221_._peg_._2114 or 1590_._221_._peg_._2638 or 1590_._221_._peg_._357 or 1590_._221_._peg_._57 or 1590_._221_._peg_._935

sedoheptulose bisphosphate bypass
1. ATP:Sedoheptulose 7-phosphate 1-phosphotransferase, EC 2.7.1.11
   ATP + Sedoheptulose7-phosphate <=> ADP + H+ + Sedoheptulose 1,7-bisphosphate  (cytosol)
   Genes: 1590_._221_._peg_._2323 or (1590_._221_._peg_._1614 or 1590_._221_._peg_._1969)

pentose phosphate pathway (oxidative branch) I
1. D-glucose-6-phosphate:NADP+ 1-oxidoreductase, EC 1.1.1.363, 1.1.1.49
   NADP + D-glucose-6-phosphate <=> NADPH + H+ + 6-phospho-D-glucono-1-5-lactone  (cytosol)
   Genes: 1590_._221_._peg_._3145

superpathway of pentose and pentitol degradation
1. D-Arabinonate hydro-lyase, EC 4.2.1.5
   D-Arabinonate <=> H2O + 2-Dehydro-3-deoxy-D-xylonate  (cytosol)
   Genes: 1590_._221_._peg_._197

superpathway of ergosterol biosynthesis I
1. Squalene synthase, EC 2.5.1.21
   NADP + 2 PPi + H+ + Supraene => NADPH + 2 Farnesyldiphosphate  (cytosol)

L-leucine degradation I
1. 4-methyl-2-oxopentanoate:NAD+ oxidoreductase (CoA-mehtylpropanoylating), EC 1.2.1.25
   NAD + CoA + 4MOP => NADH + CO2 + Isovaleryl-CoA  (cytosol)

L-isoleucine degradation I
1. (S)-3-methyl-2-oxopentanoate:NAD+ 2-oxidoreductase (CoA-methylbutanoylating), EC 1.2.1.-, 1.2.1.25
   NAD + CoA + 3MOP => NADH + CO2 + 2-Methylbutyryl-CoA  (cytosol)

enterobacterial common antigen biosynthesis
1. UDP-N-acetyl-D-glucosamine:undecaprenyl-phosphate N-acetyl-D-glucosamine phosphotransferase, EC 2.7.8.33
   UDP-N-acetylglucosamine + Undecaprenylphosphate => UMP + Undecaprenyl diphospho N-acetyl-glucosamine  (cytosol)